One subsystem of KBase model GCF_000513295.1, a genome-scale metabolic model of Magnetospirillum gryphiswaldense MSR-1 v2: 3 reactions and 2 genes.
The model file names no subsystems; reactions are grouped by the subsystem or pathway that their identifiers have in BiGG, VMH, KEGG or MetaCyc, so a group may be only a fragment of its pathway.

1. 6-Amino-2-oxohexanoate cyclation
   2-Oxo-6-aminocaproate → H2O + H+ + delta1-Piperideine-2-carboxylate  (cytosol)

2. L-Lysine 2,3-aminomutase, EC 5.4.3.2
   L-Lysine ⇌ L-beta-Lysine  (cytosol)
   Genes: MGMSR_RS01175

3. Butanoyl-CoA:(acceptor) 2,3-oxidoreductase, EC 1.3.1.44, 1.3.8.1
   NADH + H+ + Crotonyl-CoA → NAD + Butyryl-CoA  (cytosol)
   Genes: MGMSR_RS00970

Subsystem: Lysine degradation